One subsystem of CD196 (qBioTurin/EpiCell_CDifficile), a genome-scale metabolic model of Clostridioides difficile CD196: 3 reactions and 4 genes.

1. biotin-[acetyl-CoA-carboxylase] ligase, irreversible
   Diphosphate + Biotinyl-5'-AMP → proton + ATP + Biotin  (cytosol)
   Genes: 645462.11.peg.3564

2. biotin-carboxyl-carrier-protein:carbon-dioxide ligase (ADP-forming)
   ATP + Holocarboxylase (biotin covalent bound to Lys residue of apoC) + Bicarbonate → proton + hydrogenphosphate + Carboxybiotin-carboxyl-carrier protein + ADP  (cytosol)
   Genes: 645462.11.peg.1923 and 645462.11.peg.1922 and 645462.11.peg.3564 and 645462.11.peg.3564

3. Biotin synthase, EC 2.8.1.6
   S-Adenosyl-L-methionine + Dethiobiotin + Sulfur → proton + 5-Deoxyadenosine + Biotin + L-methionine  (cytosol)
   Genes: 645462.11.peg.321

Genes: 645462.11.peg.3564, 645462.11.peg.1923, 645462.11.peg.1922, 645462.11.peg.321

Subsystem: Biotin metabolism